AGORA2 Staphylococcus epidermidis NIH05003: Cell wall biosynthesis
Organism: Staphylococcus epidermidis NIH05003
83 reactions and 47 genes.

1. dTDP-4-amino-4,6-dideoxy-D-glucose ammonia-lyase(dTDP-3-oxo-4,6-dideoxy-D-glucose-forming)
   dTDP-4-amino-4,6-dideoxy-D-galactose ⇌ dTDP-3-oxo-4,6-dideoxy-D-glucose + Ammonium  (cytosol)
   Genes: WP_002438698.1 or HMPREF1388_RS11110

2. R07384
   CMP + 2 proton + Plasmenylethanolamine ⇌ 1-Alkenyl-2-acylglycerol + CDP-ethanolamine(1-)  (cytosol)
   Genes: HMPREF1388_RS08550 or WP_002446226.1
   MetaNetX MNXR17268

3. CDP-glycerol polyglycerophosphate glycerophosphotransferase
   N-Acetyl-beta-D-mannosaminyl-1,4-N-acetyl-D- glucosaminyldiphosphoundecaprenol + 45 CDPglycerol ⇌ 45 CMP + 45 proton + Prenol-45n teichoic acid  (cytosol)
   Genes: (HMPREF1388_RS0111415 or HMPREF1388_RS0111420) and HMPREF1388_RS10650
   MetaNetX MNXR28650

4. D-alanine-polyphosphoribitol ligase
   45 D-alanine + 45 ATP + Prenol-45n teichoic acid → 45 AMP + 45 Water + 45 Diphosphate + Prenol-45n teichoic acid-alanine substituted  (cytosol)
   Genes: HMPREF1388_RS09620 and (HMPREF1388_RS09625 or dltC) and HMPREF1388_RS09635 and HMPREF1388_RS09630
   MetaNetX MNXR28649

5. Teichoic acid D-alanine substituted export
   Peptidoglycan polymer (n-1 subunits) + Prenol-45n teichoic acid-alanine substituted ⇌ glycerol teichoic acid (n=45), linked, D-ala substituted + Undecaprenyl phosphate  (cytosol)
   Genes: (HMPREF1388_RS10655 or HMPREF1388_RS00930) and (HMPREF1388_RS10660 or HMPREF1388_RS00935)
   MetaNetX MNXR28654

6. UDP-N-acetylglucosamine:undecaprenylphosphate N-acetylglucosamine -1-phosphate transferase, EC 2.7.8.33
   UDP-N-acetyl-alpha-D-glucosamine(2-) + Undecaprenyl phosphate → UMP + Undecaprenyl diphospho N-acetyl-glucosamine  (cytosol)
   Genes: HMPREF1388_RS10080
   MetaNetX MNXR81467

7. Minor teichoic acid synthesis (n=30)
   Water + 30 UDP-N-acetyl-D-galactosamine(2-) + 30 UDPglucose ⇌ minor teichoic acid (acetylgalactosamine glucose phosphate, n=30) + 30 UDP + 30 UMP  (cytosol)
   Genes: HMPREF1388_RS04275
   MetaNetX MNXR84311

8. phospho-N-acetylmuramoyl-pentapeptide-transferase (gamma-glutamate), EC 2.7.8.13
   UDP-N-acetylmuramoyl-L-alanyl-gamma-D-glutamyl-L-lysyl-D-alanyl-D-alanine + Undecaprenyl phosphate → Undecaprenyl-diphospho-N-acetylmuramoyl-L-alanyl-gamma-D-glutamyl-L-lysyl-D-alanyl-D-alanine + UMP  (cytosol)
   Genes: WP_002446226.1 or HMPREF1388_RS08550
   MetaNetX MNXR55822

9. UDP-N-acetylglucosamine-N-acetylmuramyl-(pentapeptide)pyrophosphoryl-undecaprenol N-acetylglucosamine transferase, EC 2.4.1.227
   Undecaprenyl-diphospho-N-acetylmuramoyl-L-alanyl-gamma-D-glutamyl-L-lysyl-D-alanyl-D-alanine + UDP-N-acetyl-alpha-D-glucosamine(2-) → proton + Undecaprenyl-diphospho-N-acetylmuramoyl-(N-acetylglucosamine)-L-alanyl-gamma-D-glutamyl-L-lysyl-D-alanyl-D-alanine + UDP  (cytosol)
   Genes: HMPREF1388_RS07370 or EQW00_RS07115
   MetaNetX MNXR55984

10. glutamine synthetase (uaaGgla), EC 6.3.1.2
   ATP + Ammonium + Undecaprenyl-diphospho-N-acetylmuramoyl-(N-acetylglucosamine)-L-alanyl-gamma-D-glutamyl-L-lysyl-D-alanyl-D-alanine → ADP + proton + hydrogenphosphate + Undecaprenyl-diphospho-N-acetylmuramoyl-(N-acetylglucosamine)-L-alanyl-D-isoglutaminyl-L-lysyl-D-alanyl-D-alanine  (cytosol)
   Genes: HMPREF1388_RS07925
   MetaNetX MNXR83020

11. phospho-N-acetylmuramoyl-pentapeptide-transferase (meso-2,6-diaminopimelate), EC 2.7.8.13
   Undecaprenyl phosphate + UDP-N-acetylmuramoyl-L-alanyl-D-glutamyl-meso-2,6-diaminopimeloyl-D-alanyl-D-alanine → Undecaprenyl-diphospho-N-acetylmuramoyl-L-alanyl-D-glutamyl-meso-2,6-diaminopimeloyl-D-alanyl-D-alanine + UMP  (cytosol)
   Genes: HMPREF1388_RS08550 or WP_002446226.1
   MetaNetX MNXR4101

12. UDP-N-acetylglucosamine-N-acetylmuramyl-(pentapeptide)pyrophosphoryl-undecaprenol N-acetylglucosamine transferase, EC 2.4.1.227
   UDP-N-acetyl-alpha-D-glucosamine(2-) + Undecaprenyl-diphospho-N-acetylmuramoyl-L-alanyl-D-glutamyl-meso-2,6-diaminopimeloyl-D-alanyl-D-alanine → proton + Undecaprenyl-diphospho-N-acetylmuramoyl-(N-acetylglucosamine)-L-ala-D-glu-meso-2,6-diaminopimeloyl-D-ala-D-ala + UDP  (cytosol)
   Genes: EQW00_RS07115 or HMPREF1388_RS07370
   MetaNetX MNXR55985

13. glutamine synthetase (uaagmda), EC 6.3.1.2
   ATP + Ammonium + Undecaprenyl-diphospho-N-acetylmuramoyl-(N-acetylglucosamine)-L-ala-D-glu-meso-2,6-diaminopimeloyl-D-ala-D-ala → ADP + proton + hydrogenphosphate + Undecaprenyl-diphospho-N-acetylmuramoyl-(N-acetylglucosamine)-L-alanyl-D-glutaminyl-meso-2,6-diaminopimeloyl-D-alanyl-D-alanine  (cytosol)
   Genes: HMPREF1388_RS07925
   MetaNetX MNXR83021

14. Peptidoglycan subunit synthesis
   Peptidoglycan polymer (n-1 subunits) + proton + Undecaprenyl-diphospho-N-acetylmuramoyl-(N-acetylglucosamine)-L-ala-D-glu-meso-2,6-diaminopimeloyl-D-ala-D-ala → Peptidoglycan polymer (n subunits) + Carbon dioxide + Undecaprenyl diphosphate  (cytosol)
   Genes: HMPREF1388_RS07240 or HMPREF1388_RS05955
   MetaNetX MNXR67415

15. undecaprenyl-diphosphatase, EC 3.6.1.27
   Water + Undecaprenyl diphosphate → proton + hydrogenphosphate + Undecaprenyl phosphate  (cytosol)
   Genes: HMPREF1388_RS10450 or EQW00_RS10365
   MetaNetX MNXR55989

16. Teichoic acid glucose substituted export
   Peptidoglycan polymer (n-1 subunits) + Prenol-45n teichoic acid-glucose substituted ⇌ glycerol teichoic acid (n=45), linked, glucose substituted + Undecaprenyl phosphate  (cytosol)
   Genes: (HMPREF1388_RS00935 or HMPREF1388_RS10660) and (HMPREF1388_RS00930 or HMPREF1388_RS10655)
   MetaNetX MNXR28653

17. Teichoic acid unsubstituted export
   Peptidoglycan polymer (n-1 subunits) + Prenol-45n teichoic acid ⇌ glycerol teichoic acid (n=45), linked, unsubstituted + Undecaprenyl phosphate  (cytosol)
   Genes: (HMPREF1388_RS00935 or HMPREF1388_RS10660) and (HMPREF1388_RS00930 or HMPREF1388_RS10655)
   MetaNetX MNXR28652

18. Polyglycerol-phosphate alpha-glucosyltransferase
   Prenol-45n teichoic acid + 45 UDPglucose ⇌ 45 proton + Prenol-45n teichoic acid-glucose substituted + 45 UDP  (cytosol)
   Genes: HMPREF1388_RS05250 or HMPREF1388_RS11035 or HMPREF1388_RS02785
   MetaNetX MNXR80491

19. Ethanolamine ammonia-lyase, EC 4.3.1.7
   Ethanolamine → Acetaldehyde + Ammonium  (cytosol)
   Genes: WP_002440416.1 or HMPREF1388_RS01115
   Rhea 15316; KEGG R00749; MetaNetX MNXR97968

20. glucosamine-1-phosphate N-acetyltransferase, EC 2.3.1.157
   Acetyl-CoA + D-Glucosamine 1-phosphate → N-Acetyl-D-glucosamine 1-phosphate + Coenzyme A + proton  (cytosol)
   Genes: 1155133.3.2210_5_4.peg
   MetaNetX MNXR2417

21. glutamine synthetase (uaaAgld), EC 6.3.1.2
   ATP + Ammonium + Undecaprenyl-diphospho-N-acetylmuramoyl-(N-acetylglucosamine)-L-alanyl-D-glutamyl-L-lysyl-D-alanyl-D-alanine → ADP + proton + hydrogenphosphate + Undecaprenyl-diphospho-N-acetylmuramoyl-(N-acetylglucosamine)-L-alanyl-D-glutaminyl-L-lysyl-D-alanyl-D-alanine  (cytosol)
   Genes: HMPREF1388_RS07925
   MetaNetX MNXR83019

22. Hexadecanoyl(palmitoyl)-glycerol-3-phosphate O-acyltransferase
   Glycerol 3-phosphate + fa6coa,Iso-C16:0 CoA Isohexadecanoyl-CoA ⇌ 1-hexadecanoyl-sn-glycerol 3-phosphate + Coenzyme A  (cytosol)
   Genes: plsY or (HMPREF1388_RS07715 and HMPREF1388_RS08320)
   MetaNetX MNXR80496

23. isoheptadecanoyl-UDP-glucosyltransferase (monoglucosyl)
   1,2-Diisoheptadecanoyl-sn-glycerol + UDPglucose ⇌ proton + Monoglucosyl-1,2 diisoheptadecanoylglycerol + UDP  (cytosol)
   Genes: HMPREF1388_RS09240
   MetaNetX MNXR80528

24. isoheptadecanoyl-UDP-glucosyltransferase (diglucosyl)
   Monoglucosyl-1,2 diisoheptadecanoylglycerol + UDPglucose ⇌ Diglucosyl-1,2 diisoheptadecanoylglycerol + proton + UDP  (cytosol)
   Genes: HMPREF1388_RS09240
   MetaNetX MNXR80519

25. isoheptadecanoyl-lipoteichoic acid synthesis (n=24), linked, unsubstituted, EC 2.7.8.12
   24 CDPglycerol + Diglucosyl-1,2 diisoheptadecanoylglycerol ⇌ 24 CMP + 24 proton + Isoheptadecanoyllipoteichoic acid (n=24), linked, unsubstituted  (cytosol)
   Genes: HMPREF1388_RS0111420 or HMPREF1388_RS0111415
   MetaNetX MNXR28749

26. Isoheptadecanoyl-lipoteichoic acid synthesis n=24 linked glucose substituted
   Isoheptadecanoyllipoteichoic acid (n=24), linked, unsubstituted + 24 UDPglucose ⇌ 24 proton + Isoheptadecanoyllipoteichoic acid (n=24), linked, glucose substituted + 24 UDP  (cytosol)
   Genes: HMPREF1388_RS02785 or HMPREF1388_RS05250 or HMPREF1388_RS11035
   MetaNetX MNXR80537

27. Isoheptadecanoyl-lipoteichoic acid synthesis n=24 unlinked D-alanine substituted
   24 D-alanine + 24 ATP + Isoheptadecanoyllipoteichoic acid (n=24), linked, unsubstituted → 24 AMP + 24 Water + Isoheptadecanoyllipoteichoic acid (n=24), linked, D-alanine substituted + 24 Diphosphate  (cytosol)
   Genes: HMPREF1388_RS09620
   MetaNetX MNXR28776

28. isoheptadecanoyl-lipoteichoic acid synthesis (n=24), linked, N-acetylglucosamine substituted, EC 2.7.8.-
   Isoheptadecanoyllipoteichoic acid (n=24), linked, unsubstituted + 24 UDP-N-acetyl-alpha-D-glucosamine(2-) ⇌ 24 proton + Isoheptadecanoyllipoteichoic acid (n=24), linked, N-acetyl-D-glucosamine + 24 UDP  (cytosol)
   Genes: HMPREF1388_RS10080
   MetaNetX MNXR67457

29. isopentadecanoyl-UDP-glucosyltransferase (monoglucosyl)
   1,2-Diisopentadecanoyl-sn-glycerol + UDPglucose ⇌ proton + Monoglucosyl-1,2 diisopentadecanoylglycerol + UDP  (cytosol)
   Genes: HMPREF1388_RS09240
   MetaNetX MNXR80531

30. isopentadecanoyl-UDP-glucosyltransferase (diglucosyl)
   Monoglucosyl-1,2 diisopentadecanoylglycerol + UDPglucose ⇌ Diglucosyl-1,2 diisopentadecanoylglycerol + proton + UDP  (cytosol)
   Genes: HMPREF1388_RS09240
   MetaNetX MNXR80522

31. isopentadecanoyl-lipoteichoic acid synthesis (n=24), linked, unsubstituted, EC 2.7.8.12
   24 CDPglycerol + Diglucosyl-1,2 diisopentadecanoylglycerol ⇌ 24 CMP + 24 proton + Isopentadecanoyllipoteichoic acid (n=24), linked, unsubstituted  (cytosol)
   Genes: HMPREF1388_RS0111420 or HMPREF1388_RS0111415
   MetaNetX MNXR28752

32. Isopentadecanoyl-lipoteichoic acid synthesis n=24 linked glucose substituted
   Isopentadecanoyllipoteichoic acid (n=24), linked, unsubstituted + 24 UDPglucose ⇌ 24 proton + Isopentadecanoyllipoteichoic acid (n=24), linked, glucose substituted + 24 UDP  (cytosol)
   Genes: HMPREF1388_RS02785 or HMPREF1388_RS05250 or HMPREF1388_RS11035
   MetaNetX MNXR80540

33. Isopentadecanoyl-lipoteichoic acid synthesis n=24 unlinked D-alanine substituted
   24 D-alanine + 24 ATP + Isopentadecanoyllipoteichoic acid (n=24), linked, unsubstituted → 24 AMP + 24 Water + Isopentadecanoyllipoteichoic acid (n=24), linked, D-alanine substituted + 24 Diphosphate  (cytosol)
   Genes: HMPREF1388_RS09620
   MetaNetX MNXR28779

34. isopentadecanoyl-lipoteichoic acid synthesis (n=24), linked, N-acetylglucosamine substituted, EC 2.7.8.-
   Isopentadecanoyllipoteichoic acid (n=24), linked, unsubstituted + 24 UDP-N-acetyl-alpha-D-glucosamine(2-) ⇌ 24 proton + Isopentadecanoyllipoteichoic acid (n=24), linked, N-acetyl-D-glucosamine + 24 UDP  (cytosol)
   Genes: HMPREF1388_RS10080
   MetaNetX MNXR67460

35. isotetradecanoyl-UDP-glucosyltransferase (monoglucosyl)
   1,2-Diisotetradecanoyl-sn-glycerol + UDPglucose ⇌ proton + Monoglucosyl-1,2 diisotetradecanoylglycerol + UDP  (cytosol)
   Genes: HMPREF1388_RS09240
   MetaNetX MNXR80530

36. isotetradecanoyl-UDP-glucosyltransferase (diglucosyl)
   Monoglucosyl-1,2 diisotetradecanoylglycerol + UDPglucose ⇌ Diglucosyl-1,2 diisotetradecanoylglycerol + proton + UDP  (cytosol)
   Genes: HMPREF1388_RS09240
   MetaNetX MNXR80521

37. isotetradecanoyl-lipoteichoic acid synthesis (n=24), linked, unsubstituted, EC 2.7.8.12
   24 CDPglycerol + Diglucosyl-1,2 diisotetradecanoylglycerol ⇌ 24 CMP + 24 proton + Isotetradecanoyllipoteichoic acid (n=24), linked, unsubstituted  (cytosol)
   Genes: HMPREF1388_RS0111415 or HMPREF1388_RS0111420
   MetaNetX MNXR28751

38. Isotetradecanoyl-lipoteichoic acid synthesis n=24 linked glucose substituted
   Isotetradecanoyllipoteichoic acid (n=24), linked, unsubstituted + 24 UDPglucose ⇌ 24 proton + Isotetradecanoyllipoteichoic acid (n=24), linked, glucose substituted + 24 UDP  (cytosol)
   Genes: HMPREF1388_RS05250 or HMPREF1388_RS11035 or HMPREF1388_RS02785
   MetaNetX MNXR80539

39. Isotetradecanoyl-lipoteichoic acid synthesis n=24 unlinked D-alanine substituted
   24 D-alanine + 24 ATP + Isotetradecanoyllipoteichoic acid (n=24), linked, unsubstituted → 24 AMP + 24 Water + Isotetradecanoyllipoteichoic acid (n=24), linked, D-alanine substituted + 24 Diphosphate  (cytosol)
   Genes: HMPREF1388_RS09620
   MetaNetX MNXR28778

40. isotetradecanoyl-lipoteichoic acid synthesis (n=24), linked, N-acetylglucosamine substituted, EC 2.7.8.-
   Isotetradecanoyllipoteichoic acid (n=24), linked, unsubstituted + 24 UDP-N-acetyl-alpha-D-glucosamine(2-) ⇌ 24 proton + Isotetradecanoyllipoteichoic acid (n=24), linked, N-acetyl-D-glucosamine + 24 UDP  (cytosol)
   Genes: HMPREF1388_RS10080
   MetaNetX MNXR67459

41. isohexadecanoyl-UDP-glucosyltransferase (monoglucosyl)
   1,2-Diisohexadecanoyl-sn-glycerol + UDPglucose ⇌ proton + Monoglucosyl-1,2 diisohexadecanoylglycerol + UDP  (cytosol)
   Genes: HMPREF1388_RS09240
   MetaNetX MNXR80533

42. isohexadecanoyl-UDP-glucosyltransferase (diglucosyl)
   Monoglucosyl-1,2 diisohexadecanoylglycerol + UDPglucose ⇌ Diglucosyl-1,2 diisohexadecanoylglycerol + proton + UDP  (cytosol)
   Genes: HMPREF1388_RS09240
   MetaNetX MNXR80524

43. isohexadecanoyl-lipoteichoic acid synthesis (n=24), linked, unsubstituted, EC 2.7.8.12
   24 CDPglycerol + Diglucosyl-1,2 diisohexadecanoylglycerol ⇌ 24 CMP + 24 proton + Isohexadecanoyllipoteichoic acid (n=24), linked, unsubstituted  (cytosol)
   Genes: HMPREF1388_RS0111415 or HMPREF1388_RS0111420
   MetaNetX MNXR28754

44. Isohexadecanoyl-lipoteichoic acid synthesis n=24 linked glucose substituted
   Isohexadecanoyllipoteichoic acid (n=24), linked, unsubstituted + 24 UDPglucose ⇌ 24 proton + Isohexadecanoyllipoteichoic acid (n=24), linked, glucose substituted + 24 UDP  (cytosol)
   Genes: HMPREF1388_RS05250 or HMPREF1388_RS11035 or HMPREF1388_RS02785
   MetaNetX MNXR80542

45. Isohexadecanoyl-lipoteichoic acid synthesis n=24 unlinked D-alanine substituted
   24 D-alanine + 24 ATP + Isohexadecanoyllipoteichoic acid (n=24), linked, unsubstituted → 24 AMP + 24 Water + Isohexadecanoyllipoteichoic acid (n=24), linked, D-alanine substituted + 24 Diphosphate  (cytosol)
   Genes: HMPREF1388_RS09620
   MetaNetX MNXR28781

46. isohexadecanoyl-lipoteichoic acid synthesis (n=24), linked, N-acetylglucosamine substituted, EC 2.7.8.-
   Isohexadecanoyllipoteichoic acid (n=24), linked, unsubstituted + 24 UDP-N-acetyl-alpha-D-glucosamine(2-) ⇌ 24 proton + Isohexadecanoyllipoteichoic acid (n=24), linked, N-acetyl-D-glucosamine + 24 UDP  (cytosol)
   Genes: HMPREF1388_RS10080
   MetaNetX MNXR67462

47. Myristoyl-UDP-glucosyltransferase monoglucosyl
   1,2-Diacyl-sn-glycerol (ditetradecanoyl, n-C14:0) + UDPglucose ⇌ proton + Monoglucosyl-1,2 dimyristoylglycerol + UDP  (cytosol)
   Genes: HMPREF1388_RS09240
   MetaNetX MNXR80526

48. Myristoyl-UDP-glucosyltransferase diglucosyl
   Monoglucosyl-1,2 dimyristoylglycerol + UDPglucose ⇌ Diglucosyl-1,2 dimyristoylglycerol + proton + UDP  (cytosol)
   Genes: HMPREF1388_RS09240
   MetaNetX MNXR80517

49. myristoyl-lipoteichoic acid synthesis (n=24), linked, unsubstituted, EC 2.7.8.12
   24 CDPglycerol + Diglucosyl-1,2 dimyristoylglycerol ⇌ 24 CMP + 24 proton + Myristoyllipoteichoic acid (n=24), linked, unsubstituted  (cytosol)
   Genes: HMPREF1388_RS0111420 or HMPREF1388_RS0111415
   MetaNetX MNXR28747

50. Myristoyl-lipoteichoic acid synthesis n=24 linked glucose substituted
   Myristoyllipoteichoic acid (n=24), linked, unsubstituted + 24 UDPglucose ⇌ 24 proton + Myristoyllipoteichoic acid (n=24), linked, glucose substituted + 24 UDP  (cytosol)
   Genes: HMPREF1388_RS11035 or HMPREF1388_RS05250 or HMPREF1388_RS02785
   MetaNetX MNXR80535

51. Myristoyl-lipoteichoic acid synthesis n=24 unlinked D-alanine substituted
   24 D-alanine + 24 ATP + Myristoyllipoteichoic acid (n=24), linked, unsubstituted → 24 AMP + 24 Water + Myristoyllipoteichoic acid (n=24), linked, D-alanine substituted + 24 Diphosphate  (cytosol)
   Genes: HMPREF1388_RS09620
   MetaNetX MNXR94336

52. myristoyl-lipoteichoic acid synthesis (n=24), linked, N-acetylglucosamine substituted, EC 2.7.8.-
   Myristoyllipoteichoic acid (n=24), linked, unsubstituted + 24 UDP-N-acetyl-alpha-D-glucosamine(2-) ⇌ 24 proton + Myristoyllipoteichoic acid (n=24), linked, N-acetyl-D-glucosamine + 24 UDP  (cytosol)
   Genes: HMPREF1388_RS10080
   MetaNetX MNXR67455

53. phosphoglucosamine mutase, EC 5.4.2.10
   D-Glucosamine 1-phosphate ⇌ D-Glucosamine 6-phosphate  (cytosol)
   Genes: 1155133.3.1711_3.peg or 1155133.3.2188_3.peg
   MetaNetX MNXR4183

54. Palmitoyl-UDP-glucosyltransferase monoglucosyl
   1,2-Diacyl-sn-glycerol (dihexadecanoyl, n-C16:0) + UDPglucose ⇌ proton + Monoglucosyl-1,2 dipalmitoylglycerol + UDP  (cytosol)
   Genes: HMPREF1388_RS09240
   MetaNetX MNXR80525

55. Palmitoyl-UDP-glucosyltransferase diglucosyl
   Monoglucosyl-1,2 dipalmitoylglycerol + UDPglucose ⇌ Diglucosyl-1,2 dipalmitoylglycerol + proton + UDP  (cytosol)
   Genes: HMPREF1388_RS09240
   MetaNetX MNXR80516

56. palmitoyl-lipoteichoic acid synthesis (n=24), linked, unsubstituted, EC 2.7.8.12
   24 CDPglycerol + Diglucosyl-1,2 dipalmitoylglycerol ⇌ 24 CMP + 24 proton + Palmitoyllipoteichoic acid (n=24), linked, unsubstituted  (cytosol)
   Genes: HMPREF1388_RS0111420 or HMPREF1388_RS0111415
   MetaNetX MNXR28746

57. Palmitoyl-lipoteichoic acid synthesis n=24 linked glucose substituted
   Palmitoyllipoteichoic acid (n=24), linked, unsubstituted + 24 UDPglucose ⇌ 24 proton + Palmitoyllipoteichoic acid (n=24), linked, glucose substituted + 24 UDP  (cytosol)
   Genes: HMPREF1388_RS11035 or HMPREF1388_RS05250 or HMPREF1388_RS02785
   MetaNetX MNXR80534

58. Palmitoyl-lipoteichoic acid synthesis n=24 unlinked D-alanine substituted
   24 D-alanine + 24 ATP + Palmitoyllipoteichoic acid (n=24), linked, unsubstituted → 24 AMP + 24 Water + Palmitoyllipoteichoic acid (n=24), linked, D-alanine substituted + 24 Diphosphate  (cytosol)
   Genes: HMPREF1388_RS09620
   MetaNetX MNXR28773

59. palmitoyl-lipoteichoic acid synthesis (n=24), linked, N-acetylglucosamine substituted, EC 2.7.8.-
   Palmitoyllipoteichoic acid (n=24), linked, unsubstituted + 24 UDP-N-acetyl-alpha-D-glucosamine(2-) ⇌ 24 proton + Palmitoyllipoteichoic acid (n=24), linked, N-acetyl-D-glucosamine + 24 UDP  (cytosol)
   Genes: HMPREF1388_RS10080
   MetaNetX MNXR67454

60. Stearoyl-glycerol-3-phosphate O-acyltransferase
   Glycerol 3-phosphate + Stearoyl-CoA (n-C18:0CoA) → 1-octadecanoyl-sn-glycerol 3-phosphate + Coenzyme A  (cytosol)
   Genes: plsY or (HMPREF1388_RS08320 and HMPREF1388_RS07715)
   MetaNetX MNXR92341

61. Stearoyl-UDP-glucosyltransferase monoglucosyl
   1,2-Diacyl-sn-glycerol (dioctadecanoyl, n-C18:0) + UDPglucose → proton + Monoglucosyl-1,2 distearoylglycerol + UDP  (cytosol)
   Genes: HMPREF1388_RS09240
   MetaNetX MNXR94335

62. Stearoyl-UDP-glucosyltransferase diglucosyl
   Monoglucosyl-1,2 distearoylglycerol + UDPglucose → Diglucosyl-1,2 distearoylglycerol + proton + UDP  (cytosol)
   Genes: HMPREF1388_RS09240
   MetaNetX MNXR80518

63. stearoyl-lipoteichoic acid synthesis (n=24), linked, unsubstituted, EC 2.7.8.12
   24 CDPglycerol + Diglucosyl-1,2 distearoylglycerol ⇌ 24 CMP + 24 proton + Stearoyllipoteichoic acid (n=24), linked, unsubstituted  (cytosol)
   Genes: HMPREF1388_RS0111420 or HMPREF1388_RS0111415
   MetaNetX MNXR28748

64. Stearoyl-lipoteichoic acsd synthesis n=24 linked glucose substituted
   Stearoyllipoteichoic acid (n=24), linked, unsubstituted + 24 UDPglucose ⇌ 24 proton + Stearoyllipoteichoic acid (n=24), linked, glucose substituted + 24 UDP  (cytosol)
   Genes: HMPREF1388_RS11035 or HMPREF1388_RS05250 or HMPREF1388_RS02785
   MetaNetX MNXR80536

65. Stearoyl-lipoteichoic acid synthesis n=24 unlinked D-alanine substituted
   24 D-alanine + 24 ATP + Stearoyllipoteichoic acid (n=24), linked, unsubstituted → 24 AMP + 24 Water + 24 Diphosphate + Stearoyllipoteichoic acid (n=24), linked, D-alanine substituted  (cytosol)
   Genes: HMPREF1388_RS09620
   MetaNetX MNXR28775

66. stearoyl-lipoteichoic acid synthesis (n=24), linked, N-acetylglucosamine substituted, EC 2.7.8.-
   Stearoyllipoteichoic acid (n=24), linked, unsubstituted + 24 UDP-N-acetyl-alpha-D-glucosamine(2-) ⇌ 24 proton + Stearoyllipoteichoic acid (n=24), linked, N-acetyl-D-glucosamine + 24 UDP  (cytosol)
   Genes: HMPREF1388_RS10080
   MetaNetX MNXR67456

67. Tetradecanoyl-CoA(myristoyl)-glycerol-3-phosphate O-acyltransferase
   Glycerol 3-phosphate + Tetradecanoyl-CoA (n-C14:0CoA) ⇌ 1-tetradecanoyl-sn-glycerol 3-phosphate + Coenzyme A  (cytosol)
   Genes: plsY or (HMPREF1388_RS07715 and HMPREF1388_RS08320)
   MetaNetX MNXR28660

68. anteisopentadecanoyl-lipoteichoic acid synthesis (n=24), linked, unsubstituted, EC 2.7.8.12
   24 CDPglycerol + Diglucosyl-1,2 dianteisopentadecanoylglycerol ⇌ Anteisopentadecanoyllipoteichoic acid (n=24), linked, unsubstituted + 24 CMP + 24 proton  (cytosol)
   Genes: HMPREF1388_RS0111420 or HMPREF1388_RS0111415
   MetaNetX MNXR28753

69. Anteisopentadecanoyl-lipoteichoic acid synthesis n=24 linked glucose substituted
   Anteisopentadecanoyllipoteichoic acid (n=24), linked, unsubstituted + 24 UDPglucose ⇌ Anteisopentadecanoyllipoteichoic acid (n=24), linked, glucose substituted + 24 proton + 24 UDP  (cytosol)
   Genes: HMPREF1388_RS11035 or HMPREF1388_RS05250 or HMPREF1388_RS02785
   MetaNetX MNXR80541

70. Anteisopentadecanoyl-lipoteichoic acid synthesis n=24 unlinked D-alanine substituted
   Anteisopentadecanoyllipoteichoic acid (n=24), linked, unsubstituted + 24 D-alanine + 24 ATP → Anteisopentadecanoyllipoteichoic acid (n=24), linked, D-alanine substituted + 24 AMP + 24 Water + 24 Diphosphate  (cytosol)
   Genes: HMPREF1388_RS09620
   MetaNetX MNXR80543

71. anteisopentadecanoyl-lipoteichoic acid synthesis (n=24), linked, N-acetylglucosamine substituted, EC 2.7.8.-
   Anteisopentadecanoyllipoteichoic acid (n=24), linked, unsubstituted + 24 UDP-N-acetyl-alpha-D-glucosamine(2-) ⇌ Anteisopentadecanoyllipoteichoic acid (n=24), linked, N-acetyl-D-glucosamine + 24 proton + 24 UDP  (cytosol)
   Genes: HMPREF1388_RS10080
   MetaNetX MNXR67461

72. anteisoheptadecanoyl-lipoteichoic acid synthesis (n=24), linked, unsubstituted, EC 2.7.8.12
   24 CDPglycerol + Diglucosyl-1,2 dianteisoheptadecanoylglycerol ⇌ Anteisoheptadecanoyllipoteichoic acid (n=24), linked, unsubstituted + 24 CMP + 24 proton  (cytosol)
   Genes: HMPREF1388_RS0111415 or HMPREF1388_RS0111420
   MetaNetX MNXR28750

73. Anteisoheptadecanoyl-lipoteichoic acid synthesis n=24 linked glucose substituted
   Anteisoheptadecanoyllipoteichoic acid (n=24), linked, unsubstituted + 24 UDPglucose ⇌ Anteisoheptadecanoyllipoteichoic acid (n=24), linked, glucose substituted + 24 proton + 24 UDP  (cytosol)
   Genes: HMPREF1388_RS11035 or HMPREF1388_RS05250 or HMPREF1388_RS02785
   MetaNetX MNXR80538

74. Anteisoheptadecanoyl-lipoteichoic acid synthesis n=24 unlinked D-alanine substituted
   Anteisoheptadecanoyllipoteichoic acid (n=24), linked, unsubstituted + 24 D-alanine + 24 ATP → Anteisoheptadecanoyllipoteichoic acid (n=24), linked, D-alanine substituted + 24 AMP + 24 Water + 24 Diphosphate  (cytosol)
   Genes: HMPREF1388_RS09620
   MetaNetX MNXR28777

75. anteisoheptadecanoyl-lipoteichoic acid synthesis (n=24), linked, N-acetylglucosamine substituted, EC 2.7.8.-
   Anteisoheptadecanoyllipoteichoic acid (n=24), linked, unsubstituted + 24 UDP-N-acetyl-alpha-D-glucosamine(2-) ⇌ Anteisoheptadecanoyllipoteichoic acid (n=24), linked, N-acetyl-D-glucosamine + 24 proton + 24 UDP  (cytosol)
   Genes: HMPREF1388_RS10080
   MetaNetX MNXR67458

76. UDP-N-acetylenolpyruvoylglucosamine reductase, EC 1.1.1.158
   proton + Nicotinamide adenine dinucleotide phosphate - reduced + UDP-N-acetyl-3-O-(1-carboxyvinyl)-D-glucosamine → Nicotinamide adenine dinucleotide phosphate + UDP-N-acetylmuramate  (cytosol)
   Genes: WP_002484625.1 or HMPREF1388_RS10125
   MetaNetX MNXR55988

77. UDP-N-acetylmuramoyl-L-alanine synthetase, EC 6.3.2.8
   L-alanine + ATP + UDP-N-acetylmuramate → ADP + proton + hydrogenphosphate + UDP-N-acetylmuramoyl-L-alanine  (cytosol)
   Genes: HMPREF1388_RS05925 or WP_002457090.1
   MetaNetX MNXR55986

78. UDP-N-acetylmuramoyl-L-alanyl-D-glutamate synthetase, EC 6.3.2.9
   ATP + D-Glutamate + UDP-N-acetylmuramoyl-L-alanine → ADP + proton + hydrogenphosphate + UDP-N-acetylmuramoyl-L-alanyl-D-glutamate  (cytosol)
   Genes: WP_002469570.1 or HMPREF1388_RS08545
   MetaNetX MNXR5205

79. UDP-N-acetylmuramoyl-L-alanyl-D-glutamate:L-lysine ligase
   ATP + L-lysine + UDP-N-acetylmuramoyl-L-alanyl-D-glutamate ⇌ ADP + proton + hydrogenphosphate + UDP-N-acetylmuramoyl-L-alanyl-alpha-D-glutamyl-L-lysine  (cytosol)
   Genes: HMPREF1388_RS06785 or EQW00_RS06500

80. UDP-N-acetylmuramoyl-L-alanyl-D-glutamyl-meso-2,6-diaminopimelate synthetase, EC 6.3.2.13
   meso-2,6-Diaminoheptanedioate + ATP + UDP-N-acetylmuramoyl-L-alanyl-D-glutamate → ADP + proton + hydrogenphosphate + UDP-N-acetylmuramoyl-L-alanyl-D-gamma-glutamyl-meso-2,6-diaminopimelate  (cytosol)
   MetaNetX MNXR5186

81. UDP-N-acetylmuramoyl-L-alanyl-D-glutamyl-meso-2,6-diaminopimeloyl-D-alanyl-D-alanine synthetase, EC 6.3.2.15
   D-Alanyl-D-alanine + ATP + UDP-N-acetylmuramoyl-L-alanyl-D-gamma-glutamyl-meso-2,6-diaminopimelate → ADP + proton + hydrogenphosphate + UDP-N-acetylmuramoyl-L-alanyl-D-glutamyl-meso-2,6-diaminopimeloyl-D-alanyl-D-alanine  (cytosol)
   MetaNetX MNXR5251

82. Undecaprenyl diphosphate synthase, EC 2.5.1.31
   Farnesyl diphosphate + 8 Isopentenyl diphosphate → 8 Diphosphate + Undecaprenyl diphosphate  (cytosol)
   Genes: HMPREF1388_RS08170
   MetaNetX MNXR55990

83. URFGTT, EC 2.1.1.-
   2-Octaprenyl-6-methoxy-1,4-benzoquinone + S-Adenosyl-L-methionine → 2-Octaprenyl-3-methyl-6-methoxy-1,4-benzoquinone + S-Adenosyl-L-homocysteine + proton  (cytosol)
   Genes: 1155133.3.849_13.peg
   MetaNetX MNXR56039

Genes: HMPREF1388_RS10080, WP_002438698.1, HMPREF1388_RS11110, HMPREF1388_RS09620, HMPREF1388_RS09625, dltC, HMPREF1388_RS09635, HMPREF1388_RS09630, HMPREF1388_RS06785, EQW00_RS06500, HMPREF1388_RS08550, WP_002446226.1, HMPREF1388_RS0111415, HMPREF1388_RS0111420, HMPREF1388_RS10650, WP_002440416.1, HMPREF1388_RS01115, 1155133.3.2210_5_4.peg, HMPREF1388_RS07925, plsY, HMPREF1388_RS07715, HMPREF1388_RS08320, HMPREF1388_RS09240, HMPREF1388_RS07240, HMPREF1388_RS05955, 1155133.3.1711_3.peg, 1155133.3.2188_3.peg, HMPREF1388_RS05250, HMPREF1388_RS11035, HMPREF1388_RS02785, HMPREF1388_RS04275, HMPREF1388_RS10655, HMPREF1388_RS00930, HMPREF1388_RS10660, HMPREF1388_RS00935, HMPREF1388_RS07370, EQW00_RS07115, WP_002469570.1, HMPREF1388_RS08545, HMPREF1388_RS05925, WP_002457090.1, WP_002484625.1, HMPREF1388_RS10125, HMPREF1388_RS10450, EQW00_RS10365, HMPREF1388_RS08170, 1155133.3.849_13.peg